alpha-Linolenic acid metabolism in Bacteroides barnesiae (metagenomic species pangenome msp_0377)
Subsystem of Gut microbiome atlas model msp_0377, a genome-scale metabolic model of Bacteroides barnesiae (metagenomic species pangenome msp_0377). It holds 6 reactions.
The model file names no subsystems; reactions are grouped by the subsystem or pathway that their identifiers have in BiGG, VMH, KEGG or MetaCyc, so a group may be only a fragment of its pathway.

- H2O + trans-2-Enoyl-OPC8-CoA -> 3-Hydroxy-OPC8-CoA in the cytosol. rxn07679 (EC 4.2.1.17, 4.2.1.74), no gene assigned.
- NADH + H+ + 3-Oxo-OPC8-CoA -> NAD + 3-Hydroxy-OPC8-CoA in the cytosol. rxn07680 (EC 1.1.1.35, 1.1.1.211), no gene assigned.
- H2O + trans-2-Enoyl-OPC6-CoA -> 3-Hydroxy-OPC6-CoA in the cytosol. rxn07683 (EC 4.2.1.17, 4.2.1.74), no gene assigned.
- NADH + H+ + 3-Oxo-OPC6-CoA -> NAD + 3-Hydroxy-OPC6-CoA in the cytosol. rxn07684 (EC 1.1.1.35, 1.1.1.211), no gene assigned.
- H2O + trans-2-Enoyl-OPC4-CoA -> 3-Hydroxy-OPC4-CoA in the cytosol. rxn07687 (EC 4.2.1.17, 4.2.1.74), no gene assigned.
- NADH + H+ + 3-Oxo-OPC4-CoA -> NAD + 3-Hydroxy-OPC4-CoA in the cytosol. rxn07688 (EC 1.1.1.35, 1.1.1.211), no gene assigned.